One subsystem of Lactobacillus reuteri strain HI24 (Tjmoutinho/Lactobacillus), a genome-scale metabolic model of Limosilactobacillus reuteri: 4 reactions and 4 genes.
The model file names no subsystems; reactions are grouped by the subsystem or pathway that their identifiers have in BiGG, VMH, KEGG or MetaCyc, so a group may be only a fragment of its pathway.

1. (S)-3-Hydroxybutanoyl-CoA:NADP+ oxidoreductase, EC 1.1.1.157
   NADP + (S)-3-Hydroxybutyryl-CoA <-> NADPH + H+ + Acetoacetyl-CoA  (cytosol)
   Genes: (1598_._264_._peg_._312 or 1598_._264_._peg_._313) or (1598_._264_._peg_._312 or 1598_._264_._peg_._313)

2. rxn11610, EC 3.7.1.-
   H2O + 4-Carboxy-2-hydroxymuconate semialdehyde <-> Formate + H+ + 4-Methylene-2-oxoglutarate  (cytosol)
   Genes: 1598_._264_._peg_._524

3. 4-Carboxymuconolactone carboxy-lyase, EC 4.1.1.44
   H+ + 4-Carboxymuconolactone -> CO2 + 3-oxoadipate-enol-lactone  (cytosol)
   Genes: 1598_._264_._peg_._1112

4. rxn03873, EC 3.7.1.-, 3.7.1.21
   2 H2O + 6-Ketoxycyclohex-1-ene-1-carboxyl-CoA <-> H+ + 3-Hydroxypimelyl-CoA  (cytosol)
   Genes: 1598_._264_._peg_._524

Subsystem: Benzoate degradation